A KEGG organism pathway
Organism: Ficedula albicollis (collared flycatcher) (Eukaryotes > Animals > Birds > Passeriformes) (part 5 of 12)
Genes are placed on KEGG's reference pathway by orthology. The organism may not use every step.

Reaction sequence 83 (genes listed for only part of it):
(21) 3alpha,7alpha-Dihydroxy-5beta-cholestanate <=> (25R)-3alpha,7alpha-Dihydroxy-5beta-cholestanoyl-CoA. Reaction R08738. No gene is listed for this step.
(22) (25R)-3alpha,7alpha-Dihydroxy-5beta-cholestanoyl-CoA <=> (25S)-3alpha,7alpha-Dihydroxy-5beta-cholestanoyl-CoA (R08739, EC 5.1.99.4). Catalysed by alpha-methylacyl-CoA racemase: AMACR.
(23) (25S)-3alpha,7alpha-Dihydroxy-5beta-cholestanoyl-CoA <=> (24E)-3alpha,7alpha-Dihydroxy-5beta-cholest-24-enoyl-CoA. Reaction R08740 (ACOX2), as in step 5 of reaction sequence 17.
(24) (24E)-3alpha,7alpha-Dihydroxy-5beta-cholest-24-enoyl-CoA <=> (24R,25R)-3alpha,7alpha,24-Trihydroxy-5beta-cholestanoyl-CoA. Reaction R04809 (HSD17B4), as in step 6 of reaction sequence 17.
(25) (24R,25R)-3alpha,7alpha,24-Trihydroxy-5beta-cholestanoyl-CoA <=> 3alpha,7alpha-Dihydroxy-5beta-24-oxocholestanoyl-CoA. Reaction R04810 (HSD17B4), as in step 7 of reaction sequence 17.
(26) 3alpha,7alpha-Dihydroxy-5beta-24-oxocholestanoyl-CoA <=> Chenodeoxycholoyl-CoA. Reaction R04811 (SCP2), as in step 8 of reaction sequence 17.
(27) Chenodeoxycholoyl-CoA <=> Chenodeoxycholate. Chenodeoxycholate + CoA <=> Chenodeoxycholoyl-CoA + H2O (R03974, EC 3.1.2.27). Catalysed by bile acid-CoA:amino acid N-acyltransferase: 101815920; acyl-CoA thioesterase 8: ACOT8.

Reaction sequence 84 (genes listed for only part of it):
(1) trans,trans-Farnesyl diphosphate <=> Presqualene diphosphate. 2 trans,trans-Farnesyl diphosphate <=> Diphosphate + Presqualene diphosphate (R00702, EC 2.5.1.21). Catalysed by farnesyl-diphosphate farnesyltransferase: FDFT1 (101815980).
(2) Presqualene diphosphate <=> Squalene. Presqualene diphosphate + NADPH + H+ <=> Diphosphate + Squalene + NADP+ (R02872, EC 2.5.1.21). Catalysed by farnesyl-diphosphate farnesyltransferase: FDFT1.
(3) Squalene <=> (S)-2,3-Epoxysqualene. Squalene + Oxygen + [Reduced NADPH---hemoprotein reductase] <=> (S)-2,3-Epoxysqualene + [Oxidized NADPH---hemoprotein reductase] + H2O (R02874, EC 1.14.14.17). Catalysed by squalene monooxygenase: SQLE (101806873).
(4) (S)-2,3-Epoxysqualene <=> Lanosterol (R03199, EC 5.4.99.7). Catalysed by lanosterol synthase: LSS (101809334).
(5) Lanosterol <=> 4,4-Dimethyl-5alpha-cholesta-8,14,24-trien-3beta-ol. Lanosterol + 3 [Reduced NADPH---hemoprotein reductase] + 3 Oxygen <=> 4,4-Dimethyl-5alpha-cholesta-8,14,24-trien-3beta-ol + Formate + 3 [Oxidized NADPH---hemoprotein reductase] + 4 H2O (R05640, EC 1.14.14.154). Catalysed by sterol 14alpha-demethylase: 101818100.
(6) 4,4-Dimethyl-5alpha-cholesta-8,14,24-trien-3beta-ol <=> 14-Demethyllanosterol. 14-Demethyllanosterol + NADP+ <=> 4,4-Dimethyl-5alpha-cholesta-8,14,24-trien-3beta-ol + NADPH + H+ (R05639, EC 1.3.1.70). Catalysed by Delta14-sterol reductase (lamin-B receptor): LBR (101807754).
(7) 14-Demethyllanosterol <=> 4alpha-Methylzymosterol-4-carboxylate. 14-Demethyllanosterol + 6 Ferrocytochrome b5 + 3 Oxygen + 6 H+ <=> 4alpha-Methylzymosterol-4-carboxylate + 6 Ferricytochrome b5 + 4 H2O (R07509, EC 1.14.18.9). Catalysed by methylsterol monooxygenase: MSMO1 (101811763).
(8) 4alpha-Methylzymosterol-4-carboxylate <=> 3-Keto-4-methylzymosterol. 4alpha-Methylzymosterol-4-carboxylate + NADP+ <=> 3-Keto-4-methylzymosterol + NADPH + H+ + CO2 (R07494, EC 1.1.1.170). Catalysed by sterol-4alpha-carboxylate 3-dehydrogenase (decarboxylating): NSDHL (101814664).
(9) 3-Keto-4-methylzymosterol <=> 4alpha-Methylzymosterol. 3-Keto-4-methylzymosterol + NADPH + H+ <=> 4alpha-Methylzymosterol + NADP+ (R07495, EC 1.1.1.270). Catalysed by 17beta-estradiol 17-dehydrogenase / 3beta-hydroxysteroid 3-dehydrogenase: HSD17B7 (101818521).
(10) 4alpha-Methylzymosterol <=> 4alpha-Carboxy-5alpha-cholesta-8,24-dien-3beta-ol. 4alpha-Methylzymosterol + 6 Ferrocytochrome b5 + 3 Oxygen + 6 H+ <=> 4alpha-Carboxy-5alpha-cholesta-8,24-dien-3beta-ol + 6 Ferricytochrome b5 + 4 H2O (R12403, EC 1.14.18.9). Catalysed by methylsterol monooxygenase: MSMO1.
(11) 4alpha-Carboxy-5alpha-cholesta-8,24-dien-3beta-ol <=> Zymosterone. 4alpha-Carboxy-5alpha-cholesta-8,24-dien-3beta-ol + NADP+ <=> Zymosterone + NADPH + H+ + CO2 (R12404, EC 1.1.1.170). Catalysed by sterol-4alpha-carboxylate 3-dehydrogenase (decarboxylating): NSDHL.
(12) Zymosterone <=> Zymosterol. Zymosterone + NADPH + H+ <=> Zymosterol + NADP+ (R12405, EC 1.1.1.270). Catalysed by 17beta-estradiol 17-dehydrogenase / 3beta-hydroxysteroid 3-dehydrogenase: HSD17B7.
(13) Zymosterol <=> 5alpha-Cholest-8-en-3beta-ol. Zymosterol + NADPH + H+ <=> 5alpha-Cholest-8-en-3beta-ol + NADP+ (R07498, EC 1.3.1.72). Catalysed by Delta24-sterol reductase: DHCR24 (101811656).
(14) 5alpha-Cholest-8-en-3beta-ol <=> Lathosterol. Reaction R03353. No gene is listed for this step.
(15) Lathosterol <=> 7-Dehydrocholesterol. Lathosterol + 2 Ferrocytochrome b5 + Oxygen + 2 H+ <=> 7-Dehydrocholesterol + 2 Ferricytochrome b5 + 2 H2O (R07215, EC 1.14.19.20). Catalysed by Delta7-sterol 5-desaturase: SC5D (101811093).
(16) 7-Dehydrocholesterol <=> Cholesterol. Cholesterol + NAD+ <=> 7-Dehydrocholesterol + NADH + H+ (R01451, EC 1.3.1.21). Catalysed by 7-dehydrocholesterol reductase: DHCR7 (101808729). Alternatively: Cholesterol + NADP+ <=> 7-Dehydrocholesterol + NADPH + H+ (R01456, EC 1.3.1.21). Catalysed by 7-dehydrocholesterol reductase: DHCR7.

Reaction sequence 85:
(1) Acetyl-CoA + Oxaloacetate <=> Citrate. Reaction R00351 (CS), as in step 1 of reaction sequence 15.
(2) Citrate <=> Isocitrate. Reaction R01325 (ACO2, ACO1), as in step 2 of reaction sequence 15. Then: Reaction R01900 (ACO2, ACO1), as in step 2 of reaction sequence 15. Alternatively: Reaction R01324 (ACO2, ACO1), as in step 2 of reaction sequence 15.
(3) Isocitrate <=> 2-Oxoglutarate. Reaction R01899 (IDH2, IDH1), as in step 3 of reaction sequence 15. Then: Reaction R00268 (IDH2, IDH1), as in step 3 of reaction sequence 15. Alternatively: Reaction R00267 (IDH2, IDH1), as in step 3 of reaction sequence 15. Alternatively: Reaction R00709 (IDH3B, IDH3A), as in step 3 of reaction sequence 15.
(4) 2-Oxoglutarate + Enzyme N6-(lipoyl)lysine => [Dihydrolipoyllysine-residue succinyltransferase] S-succinyldihydrolipoyllysine. 2-Oxoglutarate + Thiamin diphosphate <=> 3-Carboxy-1-hydroxypropyl-ThPP + CO2 (R00621, EC 1.2.4.2). Catalysed by 2-oxoglutarate dehydrogenase E1 component: OGDHL (101816702), OGDH (101818406). Then: 3-Carboxy-1-hydroxypropyl-ThPP + Enzyme N6-(lipoyl)lysine <=> [Dihydrolipoyllysine-residue succinyltransferase] S-succinyldihydrolipoyllysine + Thiamin diphosphate (R03316, EC 1.2.4.2). Catalysed by 2-oxoglutarate dehydrogenase E1 component: OGDHL, OGDH. Alternatively: 2-Oxoglutarate + Enzyme N6-(lipoyl)lysine <=> [Dihydrolipoyllysine-residue succinyltransferase] S-succinyldihydrolipoyllysine + CO2 (R01700, EC 1.2.4.2). Catalysed by 2-oxoglutarate dehydrogenase E1 component: OGDHL, OGDH.
(5) [Dihydrolipoyllysine-residue succinyltransferase] S-succinyldihydrolipoyllysine => Succinyl-CoA + Enzyme N6-(dihydrolipoyl)lysine. Succinyl-CoA + Enzyme N6-(dihydrolipoyl)lysine <=> CoA + [Dihydrolipoyllysine-residue succinyltransferase] S-succinyldihydrolipoyllysine (R02570, EC 2.3.1.61). Catalysed by 2-oxoglutarate dehydrogenase E2 component (dihydrolipoamide succinyltransferase): DLST (101806289).
(6) Enzyme N6-(dihydrolipoyl)lysine <=> Enzyme N6-(lipoyl)lysine. Enzyme N6-(dihydrolipoyl)lysine + NAD+ <=> Enzyme N6-(lipoyl)lysine + NADH + H+ (R07618, EC 1.8.1.4). Catalysed by dihydrolipoyl dehydrogenase: DLD.
(7) Succinyl-CoA <=> Succinate. GTP + Succinate + CoA <=> GDP + Orthophosphate + Succinyl-CoA (R00432, EC 6.2.1.4). Catalysed by succinyl-CoA synthetase alpha subunit: SUCLG1 (101814739); succinyl-CoA synthetase beta subunit: SUCLA2 (101810017), SUCLG2 (101810681). Alternatively: ITP + Succinate + CoA <=> IDP + Orthophosphate + Succinyl-CoA (R00727, EC 6.2.1.4). Catalysed by succinyl-CoA synthetase alpha subunit: SUCLG1; succinyl-CoA synthetase beta subunit: SUCLA2, SUCLG2.
(8) Succinate <=> Fumarate. Quinone + Succinate <=> Hydroquinone + Fumarate (R02164, EC 1.3.5.1). Catalysed by succinate dehydrogenase (ubiquinone) flavoprotein subunit: SDHA (101819469); succinate dehydrogenase (ubiquinone) iron-sulfur subunit: 101817512, SDHB (101819204); succinate dehydrogenase (ubiquinone) membrane anchor subunit: SDHD (107604174).
(9) Fumarate <=> (S)-Malate. (S)-Malate <=> Fumarate + H2O (R01082, EC 4.2.1.2). Catalysed by fumarate hydratase, class II: FH (101819146).
(10) (S)-Malate <=> Oxaloacetate. (S)-Malate + NAD+ <=> Oxaloacetate + NADH + H+ (R00342, EC 1.1.1.37). Catalysed by malate dehydrogenase: MDH1 (101814527); malate dehydrogenase: MDH2 (101806190).

Reaction sequence 86 (genes listed for only part of it):
(1) L-Lysine <=> N6-(L-1,3-Dicarboxypropyl)-L-lysine. N6-(L-1,3-Dicarboxypropyl)-L-lysine + NADP+ + H2O <=> L-Lysine + 2-Oxoglutarate + NADPH + H+ (R00716, EC 1.5.1.8). Catalysed by alpha-aminoadipic semialdehyde synthase: AASS (101818954).
(2) N6-(L-1,3-Dicarboxypropyl)-L-lysine <=> L-2-Aminoadipate 6-semialdehyde. N6-(L-1,3-Dicarboxypropyl)-L-lysine + NAD+ + H2O <=> L-Glutamate + L-2-Aminoadipate 6-semialdehyde + NADH + H+ (R02313, EC 1.5.1.9). Catalysed by alpha-aminoadipic semialdehyde synthase: AASS.
(3) L-2-Aminoadipate 6-semialdehyde <=> L-2-Aminoadipate. L-2-Aminoadipate 6-semialdehyde + NAD+ + H2O <=> L-2-Aminoadipate + NADH + H+ (R03102, EC 1.2.1.31). Catalysed by aldehyde dehydrogenase family 7 member A1: ALDH7A1. Alternatively: L-2-Aminoadipate 6-semialdehyde + NADP+ + H2O <=> L-2-Aminoadipate + NADPH + H+ (R03103, EC 1.2.1.31). Catalysed by aldehyde dehydrogenase family 7 member A1: ALDH7A1.
(4) L-2-Aminoadipate <=> 2-Oxoadipate. L-2-Aminoadipate + 2-Oxoglutarate <=> 2-Oxoadipate + L-Glutamate (R01939, EC 2.6.1.39). Catalysed by kynurenine/2-aminoadipate aminotransferase: AADAT (101817402).
(5) 2-Oxoadipate + Enzyme N6-(lipoyl)lysine => [Dihydrolipoyllysine-residue succinyltransferase] S-glutaryldihydrolipoyllysine. 2-Oxoadipate + Enzyme N6-(lipoyl)lysine <=> [Dihydrolipoyllysine-residue succinyltransferase] S-glutaryldihydrolipoyllysine + CO2 (R01940, EC 1.2.4.-). Catalysed by 2-oxoadipate dehydrogenase E1 component: DHTKD1 (101819529). Alternatively: 2-Oxoadipate + Thiamin diphosphate <=> 4-Carboxy-1-hydroxybutyryl-ThPP + CO2 (R13166, EC 1.2.4.-). Catalysed by 2-oxoadipate dehydrogenase E1 component: DHTKD1. Then: 4-Carboxy-1-hydroxybutyryl-ThPP + Enzyme N6-(lipoyl)lysine <=> [Dihydrolipoyllysine-residue succinyltransferase] S-glutaryldihydrolipoyllysine + Thiamin diphosphate (R13167, EC 1.2.4.-). Catalysed by 2-oxoadipate dehydrogenase E1 component: DHTKD1.
(6) [Dihydrolipoyllysine-residue succinyltransferase] S-glutaryldihydrolipoyllysine => Glutaryl-CoA. Glutaryl-CoA + Enzyme N6-(dihydrolipoyl)lysine <=> CoA + [Dihydrolipoyllysine-residue succinyltransferase] S-glutaryldihydrolipoyllysine (R02571, EC 2.3.1.61). Catalysed by 2-oxoglutarate dehydrogenase E2 component (dihydrolipoamide succinyltransferase): DLST.
Alternative to steps 5-6: 2-Oxoadipate <=> Glutaryl-CoA. 2-Oxoadipate + CoA + NAD+ <=> Glutaryl-CoA + CO2 + NADH + H+ (R01933, EC 1.2.1.-). Catalysed by dihydrolipoyl dehydrogenase: DLD; 2-oxoglutarate dehydrogenase E2 component (dihydrolipoamide succinyltransferase): DLST; 2-oxoadipate dehydrogenase E1 component: DHTKD1.
(7) New starting compound: Enzyme N6-(dihydrolipoyl)lysine <=> Enzyme N6-(lipoyl)lysine. Reaction R07618 (DLD), as in step 6 of reaction sequence 85.
(8) From the product of step 6: Glutaryl-CoA <=> Crotonoyl-CoA. Reaction R02488. No gene is listed for this step.
(9) Crotonoyl-CoA <=> (S)-3-Hydroxybutanoyl-CoA. Reaction R03026 (ECHS1, EHHADH, HADHA), as in step 26 of reaction sequence 2.
(10) (S)-3-Hydroxybutanoyl-CoA <=> Acetoacetyl-CoA. Reaction R01975 (HADH, EHHADH), as in step 27 of reaction sequence 2.

Reaction sequence 87:
(1) L-Leucine <=> 4-Methyl-2-oxopentanoate. L-Leucine + 2-Oxoglutarate <=> 4-Methyl-2-oxopentanoate + L-Glutamate (R01090, EC 2.6.1.42). Catalysed by branched-chain amino acid aminotransferase: BCAT1 (101821842).
(2) 4-Methyl-2-oxopentanoate + Enzyme N6-(lipoyl)lysine => [Dihydrolipoyllysine-residue (2-methylpropanoyl)transferase] S-(3-methylbutanoyl)dihydrolipoyllysine. 4-Methyl-2-oxopentanoate + Thiamin diphosphate <=> 3-Methyl-1-hydroxybutyl-ThPP + CO2 (R07601, EC 1.2.4.4). Catalysed by 2-oxoisovalerate dehydrogenase E1 component subunit beta: BCKDHB (101817399). Then: 3-Methyl-1-hydroxybutyl-ThPP + Enzyme N6-(lipoyl)lysine <=> [Dihydrolipoyllysine-residue (2-methylpropanoyl)transferase] S-(3-methylbutanoyl)dihydrolipoyllysine + Thiamin diphosphate (R07602, EC 1.2.4.4). Catalysed by 2-oxoisovalerate dehydrogenase E1 component subunit beta: BCKDHB.
(3) [Dihydrolipoyllysine-residue (2-methylpropanoyl)transferase] S-(3-methylbutanoyl)dihydrolipoyllysine <=> 3-Methylbutanoyl-CoA + Enzyme N6-(dihydrolipoyl)lysine. 3-Methylbutanoyl-CoA + Enzyme N6-(dihydrolipoyl)lysine <=> CoA + [Dihydrolipoyllysine-residue (2-methylpropanoyl)transferase] S-(3-methylbutanoyl)dihydrolipoyllysine (R04097, EC 2.3.1.168). Catalysed by 2-oxoisovalerate dehydrogenase E2 component (dihydrolipoyl transacylase): DBT (101821605).
(4) Enzyme N6-(dihydrolipoyl)lysine <=> Enzyme N6-(lipoyl)lysine. Reaction R07618 (DLD), as in step 6 of reaction sequence 85.
(5) From the product of step 3: 3-Methylbutanoyl-CoA <=> 3-Methylcrotonyl-CoA. 3-Methylbutanoyl-CoA + FAD <=> 3-Methylcrotonyl-CoA + FADH2 (R04095, EC 1.3.8.4, 1.3.8.7). Catalysed by acyl-CoA dehydrogenase: ACADM, 101820718; isovaleryl-CoA dehydrogenase: IVD (101817529).
(6) 3-Methylcrotonyl-CoA <=> 3-Methylglutaconyl-CoA. ATP + 3-Methylcrotonyl-CoA + HCO3- <=> ADP + Orthophosphate + 3-Methylglutaconyl-CoA (R04138, EC 6.4.1.4). Catalysed by 3-methylcrotonyl-CoA carboxylase alpha subunit: MCCC1 (101821608); 3-methylcrotonyl-CoA carboxylase beta subunit: 101808861, MCCC2 (101821035).
(7) 3-Methylglutaconyl-CoA <=> (S)-3-Hydroxy-3-methylglutaryl-CoA. (S)-3-Hydroxy-3-methylglutaryl-CoA <=> 3-Methylglutaconyl-CoA + H2O (R02085, EC 4.2.1.18). Catalysed by methylglutaconyl-CoA hydratase: AUH (101812332).
(8) (S)-3-Hydroxy-3-methylglutaryl-CoA <=> Acetoacetate. (S)-3-Hydroxy-3-methylglutaryl-CoA <=> Acetyl-CoA + Acetoacetate (R01360, EC 4.1.3.4). Catalysed by hydroxymethylglutaryl-CoA lyase: HMGCLL1 (101808603), HMGCL (101808820).

Reaction sequence 88 (genes listed for only part of it):
(1) D-Ribulose 1,5-bisphosphate <=> 2-Phosphoglycolate + 3-Phospho-D-glycerate. Reaction R03140. No gene is listed for this step.
(2) 2-Phosphoglycolate <=> Glycolate. 2-Phosphoglycolate + H2O <=> Glycolate + Orthophosphate (R01334, EC 3.1.3.18). Catalysed by phosphoglycolate phosphatase: PGP (101819698).
(3) Glycolate + Oxygen <=> Glyoxylate + Hydrogen peroxide (R00475, EC 1.1.3.15). Catalysed by (S)-2-hydroxy-acid oxidase: HAO2 (101817506), HAO1 (101820799).
(4) Hydrogen peroxide => Oxygen. 2 Hydrogen peroxide <=> Oxygen + 2 H2O (R00009, EC 1.11.1.6). Catalysed by catalase: CAT (101813162).
(5) From the product of step 3: Glyoxylate + L-Glutamate <=> 2-Oxoglutarate + Glycine. Glycine + 2-Oxoglutarate <=> Glyoxylate + L-Glutamate (R00372, EC 2.6.1.44). Catalysed by alanine-glyoxylate transaminase / (R)-3-amino-2-methylpropionate-pyruvate transaminase: AGXT2 (101810573); alanine-glyoxylate transaminase / serine-glyoxylate transaminase / serine-pyruvate transaminase: AGXT (101817935).
Alternative to step 5: Glyoxylate <=> Glycine. L-Alanine + Glyoxylate <=> Pyruvate + Glycine (R00369, EC 2.6.1.44). Catalysed by alanine-glyoxylate transaminase / (R)-3-amino-2-methylpropionate-pyruvate transaminase: AGXT2; alanine-glyoxylate transaminase / serine-glyoxylate transaminase / serine-pyruvate transaminase: AGXT.
(6) Glycine <=> L-Serine. Reaction R00945 (SHMT2, SHMT1), as in step 1 of reaction sequence 32.
(7) L-Serine + Glyoxylate <=> Hydroxypyruvate + Glycine (R00588, EC 2.6.1.45). Catalysed by alanine-glyoxylate transaminase / serine-glyoxylate transaminase / serine-pyruvate transaminase: AGXT.
(8) Hydroxypyruvate <=> D-Glycerate. D-Glycerate + NAD+ <=> Hydroxypyruvate + NADH + H+ (R01388, EC 1.1.1.81). Catalysed by glyoxylate/hydroxypyruvate reductase: GRHPR (101813929). Alternatively: D-Glycerate + NADP+ <=> Hydroxypyruvate + NADPH + H+ (R01392, EC 1.1.1.79, 1.1.1.81). Catalysed by glyoxylate/hydroxypyruvate reductase: GRHPR.
(9) D-Glycerate <=> 3-Phospho-D-glycerate. Reaction R01514. No gene is listed for this step.
(10) From the product of step 7: Glycine <=> Ammonia. Reaction R01221 (GLDC, DLD, AMT, GCSH), as in step 4 of reaction sequence 45.

Reaction sequence 89 (genes listed for only part of it):
(1) Dolichyl phosphate D-mannose + [Protein]-L-serine <=> (Man)1 (Ser/Thr)1. Dolichyl phosphate D-mannose + [Protein]-L-serine <=> Dolichyl phosphate + G13027 (R07620, EC 2.4.1.109). Catalysed by dolichyl-phosphate-mannose-protein mannosyltransferase: POMT1 (101818924), POMT2 (101820143).
(2) (Man)1 (Ser/Thr)1 <=> (GlcNAc)1 (Man)1 (Ser/Thr)1. UDP-N-acetyl-D-glucosamine + G13027 <=> UDP + G13087 (R11407, EC 2.4.1.312). Catalysed by protein O-mannose beta-1,4-N-acetylglucosaminyltransferase: POMGNT2 (101807065).
(3) (GlcNAc)1 (Man)1 (Ser/Thr)1 <=> O-mannose core M3. G13087 + UDP-N-acetyl-D-galactosamine <=> O-mannose core M3 + UDP (R12292, EC 2.4.1.313). Catalysed by beta-1,3-N-acetylgalactosaminyltransferase 2: B3GALNT2 (101813810).
(4) O-mannose core M3 <=> Phospho-core M3. O-mannose core M3 + ATP <=> Phospho-core M3 + ADP (R12293, EC 2.7.1.183). Catalysed by glycoprotein-mannosyl O6-kinase: POMK (101811138).
(5) New starting compound: CTP + D-Ribitol 5-phosphate <=> CDP-ribitol. CTP + D-Ribitol 5-phosphate <=> Diphosphate + CDP-ribitol (R02921, EC 2.7.7.40). Catalysed by D-ribitol-5-phosphate cytidylyltransferase: CRPPA (101808459).
(6) CDP-ribitol + Phospho-core M3 <=> (GalNAc)1 (GlcNAc)1 (Man)1 (Rib-ol)1 (P)2 (Ser/Thr)1. Phospho-core M3 + CDP-ribitol <=> G13093 + CMP (R12294, EC 2.7.8.-). Catalysed by fukutin: FKTN (101814837).
(7) (GalNAc)1 (GlcNAc)1 (Man)1 (Rib-ol)1 (P)2 (Ser/Thr)1 <=> (GalNAc)1 (GlcNAc)1 (Man)1 (Rib-ol)2 (P)3 (Ser/Thr)1. Reaction R12295. No gene is listed for this step.
(8) (GalNAc)1 (GlcNAc)1 (Man)1 (Rib-ol)2 (P)3 (Ser/Thr)1 <=> (GalNAc)1 (GlcNAc)1 (Man)1 (Rib-ol)2 (Xyl)1 (P)3 (Ser/Thr)1. UDP-D-xylose + G13094 <=> UDP + G13095 (R12244, EC 2.4.2.61). Catalysed by alpha-dystroglycan beta1,4-xylosyltransferase: RXYLT1 (101807811).
(9) (GalNAc)1 (GlcNAc)1 (Man)1 (Rib-ol)2 (Xyl)1 (P)3 (Ser/Thr)1 <=> (GalNAc)1 (GlcA)1 (GlcNAc)1 (Man)1 (Rib-ol)2 (Xyl)1 (P)3 (Ser/Thr)1. Reaction R12296. No gene is listed for this step.
(10) (GalNAc)1 (GlcA)1 (GlcNAc)1 (Man)1 (Rib-ol)2 (Xyl)1 (P)3 (Ser/Thr)1 <=> (GalNAc)1 (GlcA)1 (GlcNAc)1 (Man)1 (Rib-ol)2 (Xyl)2 (P)3 (Ser/Thr)1. G13096 + UDP-D-xylose <=> G13097 + UDP (R12297, EC 2.4.2.-). Catalysed by glycosyltransferase-like protein LARGE: LARGE2 (101805791), LARGE1 (101818698).
(11) (GalNAc)1 (GlcA)1 (GlcNAc)1 (Man)1 (Rib-ol)2 (Xyl)2 (P)3 (Ser/Thr)1 <=> (GalNAc)1 (GlcA)2 (GlcNAc)1 (Man)1 (Rib-ol)2 (Xyl)2 (P)3 (Ser/Thr)1. G13097 + UDP-D-glucuronate <=> G13098 + UDP (R12298, EC 2.4.1.-). Catalysed by glycosyltransferase-like protein LARGE: LARGE2, LARGE1.

Reaction sequence 90 (genes listed for only part of it):
(1) GTP <=> Formamidopyrimidine nucleoside triphosphate. Reaction R00428 (GCH1), as in step 1 of reaction sequence 26.
(2) Formamidopyrimidine nucleoside triphosphate <=> 2,5-Diaminopyrimidine nucleoside triphosphate. Reaction R05046 (GCH1), as in step 2 of reaction sequence 26.
(3) 2,5-Diaminopyrimidine nucleoside triphosphate <=> 2,5-Diamino-6-(5'-triphosphoryl-3',4'-trihydroxy-2'-oxopentyl)-amino-4-oxopyrimidine. Reaction R05048 (GCH1), as in step 3 of reaction sequence 26.
(4) 2,5-Diamino-6-(5'-triphosphoryl-3',4'-trihydroxy-2'-oxopentyl)-amino-4-oxopyrimidine <=> 7,8-Dihydroneopterin 3'-triphosphate. Reaction R04639 (GCH1), as in step 4 of reaction sequence 26.
(5) 7,8-Dihydroneopterin 3'-triphosphate <=> Dihydroneopterin phosphate. Reaction R04638. No gene is listed for this step.
(6) Dihydroneopterin phosphate <=> 7,8-Dihydroneopterin. Reaction R04621. No gene is listed for this step.
Alternative to steps 5-6: 7,8-Dihydroneopterin 3'-triphosphate <=> 7,8-Dihydroneopterin. 7,8-Dihydroneopterin 3'-triphosphate + 3 H2O <=> 7,8-Dihydroneopterin + 3 Orthophosphate (R04620, EC 3.1.3.1). Catalysed by alkaline phosphatase: ALPI (101815725), 101818252, ALPL (101820246).
(7) 7,8-Dihydroneopterin <=> 6-(Hydroxymethyl)-7,8-dihydropterin. Reaction R03504. No gene is listed for this step.
(8) 6-(Hydroxymethyl)-7,8-dihydropterin <=> 6-Hydroxymethyl-7,8-dihydropterin diphosphate. Reaction R03503. No gene is listed for this step.
(9) From the product of step 7: 6-(Hydroxymethyl)-7,8-dihydropterin <=> Dihydropteroate. Reaction R03066. No gene is listed for this step.
(10) From the product of step 8: 6-Hydroxymethyl-7,8-dihydropterin diphosphate <=> Dihydropteroate. Reaction R03067. No gene is listed for this step.
(11) Dihydropteroate <=> Dihydrofolate. ATP + Dihydropteroate + L-Glutamate <=> ADP + Orthophosphate + Dihydrofolate (R02237, EC 6.3.2.17). Catalysed by folylpolyglutamate synthase: FPGS (101818007).
(12) Dihydrofolate <=> Tetrahydrofolate. Tetrahydrofolate + NAD+ <=> Dihydrofolate + NADH + H+ (R00936, EC 1.5.1.3). Catalysed by dihydrofolate reductase: DHFR (101811879). Alternatively: Tetrahydrofolate + NADP+ <=> Dihydrofolate + NADPH + H+ (R00939, EC 1.5.1.3). Catalysed by dihydrofolate reductase: DHFR.

Reaction sequence 91 (genes listed for only part of it):
(1) L-Glutamate <=> L-Glutamyl-tRNA(Glu). tRNA(Glu) + L-Glutamate + ATP <=> L-Glutamyl-tRNA(Glu) + Diphosphate + AMP (R05578, EC 6.1.1.17). Catalysed by glutamyl-tRNA synthetase: EARS2 (101822071); bifunctional glutamyl/prolyl-tRNA synthetase: EPRS1 (101806227).
(2) L-Glutamyl-tRNA(Glu) <=> (S)-4-Amino-5-oxopentanoate. Reaction R04109. No gene is listed for this step.
(3) (S)-4-Amino-5-oxopentanoate <=> 5-Aminolevulinate. Reaction R02272. No gene is listed for this step.
(4) 5-Aminolevulinate <=> Porphobilinogen. 2 5-Aminolevulinate <=> Porphobilinogen + 2 H2O (R00036, EC 4.2.1.24). Catalysed by porphobilinogen synthase: ALAD (101819766).
(5) Porphobilinogen <=> Hydroxymethylbilane. 4 Porphobilinogen + H2O <=> Hydroxymethylbilane + 4 Ammonia (R00084, EC 2.5.1.61). Catalysed by hydroxymethylbilane synthase: HMBS (101807108).
(6) Hydroxymethylbilane <=> Uroporphyrinogen III. Hydroxymethylbilane <=> Uroporphyrinogen III + H2O (R03165, EC 4.2.1.75). Catalysed by uroporphyrinogen-III synthase: UROS (101812367).
(7) Uroporphyrinogen III <=> Coproporphyrinogen III. Uroporphyrinogen III <=> Coproporphyrinogen III + 4 CO2 (R03197, EC 4.1.1.37). Catalysed by uroporphyrinogen decarboxylase: UROD (101817933).
(8) Coproporphyrinogen III <=> Protoporphyrinogen IX. Coproporphyrinogen III + Oxygen <=> Protoporphyrinogen IX + 2 CO2 + 2 H2O (R03220, EC 1.3.3.3). Catalysed by coproporphyrinogen III oxidase: CPOX (101820973).
(9) Protoporphyrinogen IX <=> Protoporphyrin. Reaction R03222 or R09489 or R12605. No gene is listed for this step.
(10) Protoporphyrin <=> Heme. Protoporphyrin + Fe2+ <=> Heme + 2 H+ (R00310, EC 4.98.1.1). Catalysed by protoporphyrin/coproporphyrin ferrochelatase: FECH (101813523).

Reaction sequence 92 (genes listed for only part of it):
(1) Heparan sulfate <=> (GlcA)2 (GlcN)1 (GlcNAc)1 (LIdoA)1 (S)4. Heparan sulfate + H2O <=> Heparan sulfate + G13034 (R07811, EC 3.2.1.166, 3.2.1.-). Catalysed by heparanase: HPSE (101809526); heparanase 2: HPSE2 (101819889).
(2) (GlcA)2 (GlcN)1 (GlcNAc)1 (LIdoA)1 (S)4 <=> (GlcA)2 (GlcN)1 (GlcNAc)1 (LIdoA)1 (S)3. G13034 + H2O <=> G13035 + Sulfate (R07812, EC 3.1.6.13). Catalysed by iduronate 2-sulfatase: IDS (101817405).
(3) (GlcA)2 (GlcN)1 (GlcNAc)1 (LIdoA)1 (S)3 <=> (GlcA)2 (GlcN)1 (GlcNAc)1 (S)3. Reaction R07813. No gene is listed for this step.
(4) (GlcA)2 (GlcN)1 (GlcNAc)1 (S)3 <=> (GlcA)2 (GlcN)1 (GlcNAc)1 (S)2. G13036 + H2O <=> G13037 + Sulfate (R07814, EC 3.10.1.1). Catalysed by N-sulfoglucosamine sulfohydrolase: SGSH (101812983).
(5) (GlcA)2 (GlcN)1 (GlcNAc)1 (S)2 <=> (GlcA)2 (GlcNAc)2 (S)2. Acetyl-CoA + G13037 <=> CoA + G13038 (R07815, EC 2.3.1.78). Catalysed by heparan-alpha-glucosaminide N-acetyltransferase: HGSNAT (101811325).
(6) (GlcA)2 (GlcNAc)2 (S)2 <=> (GlcA)2 (GlcNAc)1 (S)2. G13038 + H2O <=> G13039 + N-Acetyl-D-glucosamine (R07816, EC 3.2.1.50). Catalysed by alpha-N-acetylglucosaminidase: NAGLU (101819780).
(7) (GlcA)2 (GlcNAc)1 (S)2 <=> (GlcA)2 (GlcNAc)1 (S)1. Reaction R07817. No gene is listed for this step.
(8) (GlcA)2 (GlcNAc)1 (S)1 <=> (GlcA)1 (GlcNAc)1 (S)1. G13040 + H2O <=> G09660 + D-Glucuronate (R07818, EC 3.2.1.31). Catalysed by beta-glucuronidase: GUSB.
(9) (GlcA)1 (GlcNAc)1 (S)1 <=> (GlcA)1 (GlcNAc)1. G09660 + H2O <=> G02632 + Sulfate (R07819, EC 3.1.6.14). Catalysed by N-acetylglucosamine-6-sulfatase: GNS.

Reaction sequence 93 (genes listed for only part of it):
(1) L-Tryptophan <=> L-Formylkynurenine. Reaction R00678 (TDO2, IDO2), as in step 1 of reaction sequence 20.
(2) L-Formylkynurenine <=> L-Kynurenine. Reaction R01959 (AFMID), as in step 2 of reaction sequence 20.
(3) L-Kynurenine <=> 3-Hydroxy-L-kynurenine. Reaction R01960 (KMO), as in step 3 of reaction sequence 20.
(4) 3-Hydroxy-L-kynurenine <=> 3-Hydroxyanthranilate. Reaction R02668 (KYNU), as in step 4 of reaction sequence 20.
(5) 3-Hydroxyanthranilate <=> 2-Amino-3-carboxymuconate semialdehyde. Reaction R02665 (HAAO), as in step 5 of reaction sequence 20.
(6) 2-Amino-3-carboxymuconate semialdehyde <=> Quinolinate. Quinolinate + H2O <=> 2-Amino-3-carboxymuconate semialdehyde (R04293). Non-enzymatic.
(7) Quinolinate <=> Nicotinate D-ribonucleotide. Reaction R03348. No gene is listed for this step.
(8) Nicotinate D-ribonucleotide <=> Deamino-NAD+. ATP + Nicotinate D-ribonucleotide <=> Diphosphate + Deamino-NAD+ (R03005, EC 2.7.7.1, 2.7.7.18). Catalysed by nicotinamide mononucleotide adenylyltransferase: NMNAT3 (101806247), NMNAT2 (101809859), NMNAT1 (101810830).
(9) Deamino-NAD+ <=> NAD+. ATP + Deamino-NAD+ + L-Glutamine + H2O <=> AMP + Diphosphate + NAD+ + L-Glutamate (R00257, EC 6.3.5.1). Catalysed by NAD+ synthase (glutamine-hydrolysing): NADSYN1 (101808340).

Reaction sequence 94:
(1) L-Glutamine <=> Carbamoyl phosphate. 2 ATP + L-Glutamine + HCO3- + H2O <=> 2 ADP + Orthophosphate + L-Glutamate + Carbamoyl phosphate (R00575, EC 6.3.5.5). Catalysed by carbamoyl-phosphate synthase / aspartate carbamoyltransferase / dihydroorotase: CAD (101809093).
(2) Carbamoyl phosphate <=> N-Carbamoyl-L-aspartate. Carbamoyl phosphate + L-Aspartate <=> Orthophosphate + N-Carbamoyl-L-aspartate (R01397, EC 2.1.3.2). Catalysed by carbamoyl-phosphate synthase / aspartate carbamoyltransferase / dihydroorotase: CAD.
(3) N-Carbamoyl-L-aspartate <=> (S)-Dihydroorotate. (S)-Dihydroorotate + H2O <=> N-Carbamoyl-L-aspartate (R01993, EC 3.5.2.3). Catalysed by carbamoyl-phosphate synthase / aspartate carbamoyltransferase / dihydroorotase: CAD.
(4) (S)-Dihydroorotate <=> Orotate. (S)-Dihydroorotate + Quinone <=> Orotate + Hydroquinone (R01868, EC 1.3.5.2). Catalysed by dihydroorotate dehydrogenase: DHODH (101818196).
(5) Orotate + 5-Phospho-alpha-D-ribose 1-diphosphate <=> Orotidine 5'-phosphate. Orotidine 5'-phosphate + Diphosphate <=> Orotate + 5-Phospho-alpha-D-ribose 1-diphosphate (R01870, EC 2.4.2.10). Catalysed by uridine monophosphate synthetase: UMPS (101810877).
(6) Orotidine 5'-phosphate <=> UMP. Orotidine 5'-phosphate <=> UMP + CO2 (R00965, EC 4.1.1.23). Catalysed by uridine monophosphate synthetase: UMPS.

Reaction sequence 95 (genes listed for only part of it):
(1) Propanoyl-CoA <=> Propenoyl-CoA. Electron-transferring flavoprotein + Propanoyl-CoA <=> Reduced electron-transferring flavoprotein + Propenoyl-CoA (R04432, EC 1.3.8.1). Catalysed by butyryl-CoA dehydrogenase: ACADS. Alternatively: Propanoyl-CoA + Oxygen <=> Propenoyl-CoA + Hydrogen peroxide (R12356, EC 1.3.3.6). Catalysed by acyl-CoA oxidase: ACOX1, ACOX3.
(2) Propenoyl-CoA <=> 3-Hydroxypropionyl-CoA. 3-Hydroxypropionyl-CoA <=> Propenoyl-CoA + H2O (R03045, EC 4.2.1.17). Catalysed by enoyl-CoA hydratase: ECHS1; enoyl-CoA hydratase / 3-hydroxyacyl-CoA dehydrogenase / 3,2-trans-enoyl-CoA isomerase: EHHADH; enoyl-CoA hydratase / long-chain 3-hydroxyacyl-CoA dehydrogenase: HADHA.
(3) 3-Hydroxypropionyl-CoA <=> 3-Hydroxypropanoate. 3-Hydroxypropanoate + CoA <=> 3-Hydroxypropionyl-CoA + H2O (R03158, EC 3.1.2.4). Catalysed by 3-hydroxyisobutyryl-CoA hydrolase: HIBCH (101813041).
(4) 3-Hydroxypropanoate <=> 3-Oxopropanoate. Reaction R01608. No gene is listed for this step.
(5) 3-Oxopropanoate <=> Acetyl-CoA. 3-Oxopropanoate + CoA + NAD+ <=> Acetyl-CoA + CO2 + NADH + H+ (R00705, EC 1.2.1.18, 1.2.1.27). Catalysed by malonate-semialdehyde dehydrogenase (acetylating) / methylmalonate-semialdehyde dehydrogenase: ALDH6A1 (101820608). Alternatively: 3-Oxopropanoate + CoA + NADP+ <=> Acetyl-CoA + CO2 + NADPH + H+ (R00706, EC 1.2.1.18). Catalysed by malonate-semialdehyde dehydrogenase (acetylating) / methylmalonate-semialdehyde dehydrogenase: ALDH6A1.

Reaction sequence 96 (genes listed for only part of it):
(1) Pregnenolone <=> 17alpha-Hydroxypregnenolone. Reaction R03783 (101821194), as in step 1 of reaction sequence 23.
(2) 17alpha-Hydroxypregnenolone <=> 17alpha-Hydroxyprogesterone. 17alpha-Hydroxypregnenolone + NAD+ <=> 17alpha-Hydroxyprogesterone + NADH + H+ (R03327, EC 1.1.1.145, 5.3.3.1). Catalysed by 3beta-hydroxy-Delta5-steroid dehydrogenase / steroid Delta-isomerase: 101817697.
(3) 17alpha-Hydroxyprogesterone <=> 5alpha-Pregnan-17alpha-ol-3,20-dione. 5alpha-Pregnan-17alpha-ol-3,20-dione + NADP+ <=> 17alpha-Hydroxyprogesterone + NADPH + H+ (R13215, EC 1.3.1.22). Catalysed by 3-oxo-5-alpha-steroid 4-dehydrogenase 1: SRD5A1.
(4) 5alpha-Pregnan-17alpha-ol-3,20-dione <=> 5alpha-Pregnane-3alpha,17alpha-diol-20-one. Reaction R13216 or R13217. No gene is listed for this step.
(5) 5alpha-Pregnane-3alpha,17alpha-diol-20-one <=> Androsterone. 5alpha-Pregnane-3alpha,17alpha-diol-20-one + [Reduced NADPH---hemoprotein reductase] + Oxygen <=> Androsterone + Acetate + [Oxidized NADPH---hemoprotein reductase] + H2O (R13218, EC 1.14.14.32). Catalysed by steroid 17alpha-monooxygenase / 17alpha-hydroxyprogesterone deacetylase: 101821194.
(6) Androsterone <=> Androstan-3alpha,17beta-diol. Androstan-3alpha,17beta-diol + NAD+ <=> Androsterone + NADH + H+ (R13039, EC 1.1.1.-). Catalysed by hydroxysteroid 17beta dehydrogenase 11: 101813950, 101814279. Alternatively: Androsterone + NADPH + H+ <=> Androstan-3alpha,17beta-diol + NADP+ (R13219, EC 1.1.1.64). Catalysed by testosterone 17beta-dehydrogenase (NADP+): HSD17B3.
(7) Androstan-3alpha,17beta-diol <=> Dihydrotestosterone. Reaction R04330 or R08963. No gene is listed for this step.

Reaction sequence 97:
(1) [Protein]-L-serine + UDP-N-acetyl-D-galactosamine <=> Tn antigen. UDP-N-acetyl-D-galactosamine + [Protein]-L-serine <=> UDP + Tn antigen (R05907, EC 2.4.1.41). Catalysed by polypeptide N-acetylgalactosaminyltransferase: GALNT12 (101805650), GALNT10 (101805680), GALNT4 (101810920), GALNT16 (101813034), GALNT6 (101814386), GALNT7 (101815916), GALNT1 (101816436), GALNT13 (101816578), GALNT5 (101817087), GALNT17 (101817487), GALNTL6 (101817856), GALNT14 (101819936), GALNT15 (101820327), GALNT2 (101821452), GALNT3 (101821604), GALNT18 (101821962), GALNT11 (101821971), 107603316.

Name of this pathway: Metabolic pathways - Ficedula albicollis (collared flycatcher)
KEGG pathway fab01100
